Purine and Pyrimidine Biosynthesis in Homo sapiens
Subsystem of Aedes_orthofinder_Recon3D (natJimenez/eukaryo_methods), a genome-scale metabolic model of Homo sapiens. It holds 19 reactions and 12 genes.
The model file names no subsystems; reactions are grouped by the subsystem or pathway that their identifiers have in BiGG, VMH, KEGG or MetaCyc, so a group may be only a fragment of its pathway.

- 5-amino-1-(5-phospho-D-ribosyl)imidazole-4-carboxylate + L-Aspartate + ATP → (S)-2-[5-Amino-1-(5-phospho-D-ribosyl)imidazole-4-carboxamido]succinate + ADP + H+ + Phosphate in the cytosol. Phosphoribosylaminoimidazolesuccinocarboxamide synthase (EC 6.3.2.6), encoded by 5578622. Rhea 22631, 22628; KEGG R04591; MetaNetX MNXR108987.
- (S)-2-[5-Amino-1-(5-phospho-D-ribosyl)imidazole-4-carboxamido]succinate → 5-Amino-1-(5-Phospho-D-ribosyl)imidazole-4-carboxamide + Fumarate in the cytosol. Adenylosuccinate lyase (EC 4.3.2.2), encoded by (23687388) or (23687388). Rhea 23920, 23923; KEGG R04559; MetaNetX MNXR108966.
- 10-Formyltetrahydrofolate + 5-Amino-1-(5-Phospho-D-ribosyl)imidazole-4-carboxamide ⇌ 5-Formamido-1-(5-phospho-D-ribosyl)imidazole-4-carboxamide + 5,6,7,8-Tetrahydrofolate in the cytosol. Phosphoribosylaminoimidazolecarboxamide formyltransferase (EC 2.1.2.3), encoded by 5576840. Rhea 22192, 22193; KEGG R04560; MetaNetX MNXR95639.
- H2O + IMP ⇌ 5-Formamido-1-(5-phospho-D-ribosyl)imidazole-4-carboxamide in the cytosol. IMP cyclohydrolase (EC 2.1.2.3, 3.5.4.10), encoded by 5576840. Rhea 18446, 18445; KEGG R01127; MetaNetX MNXR100783.
- 10-Formyltetrahydrofolate + N1-(5-Phospho-D-ribosyl)glycinamide ⇌ N2-Formyl-N1-(5-phospho-D-ribosyl)glycinamide + H+ + 5,6,7,8-Tetrahydrofolate in the cytosol. Phosphoribosylglycinamide formyltransferase (EC 2.1.2.2), encoded by (5573654) or (5573654). Rhea 15053, 15054; KEGG R04325; MetaNetX MNXR99623.
- ATP + N2-Formyl-N1-(5-phospho-D-ribosyl)glycinamide + L-Glutamine + H2O → ADP + 2-(Formamido)-N1-(5-phospho-D-ribosyl)acetamidine + L-Glutamate + H+ + Phosphate in the cytosol. Phosphoribosylformylglycinamidine synthase (EC 6.3.5.3), encoded by 5566442. Rhea 17132, 17129; MetaNetX MNXR138721.
- ATP + 2-(Formamido)-N1-(5-phospho-D-ribosyl)acetamidine → ADP + 5-amino-1-(5-phospho-D-ribosyl)imidazole + 2 H+ + Phosphate in the cytosol. Phosphoribosylaminoimidazole synthase (EC 6.3.3.1), encoded by 5573654. Rhea 23033, 23032; MetaNetX MNXR138720.
- ATP + L-Glutamine + H2O + UTP → ADP + CTP + L-Glutamate + 2 H+ + Phosphate in the cytosol. CTP synthase (glutamine) (EC 6.3.4.2), encoded by 5566525. Rhea 26427, 26429; KEGG R00573; MetaNetX MNXR96945.
- (S)-Dihydroorotate + H2O ⇌ N-Carbamoyl-L-aspartate + H+ in the cytosol. Dihydroorotase (EC 3.5.2.3), encoded by 5572005. Rhea 24296, 24298; KEGG R01993; MetaNetX MNXR97428.
- L-Aspartate + Carbamoyl phosphate ⇌ N-Carbamoyl-L-aspartate + H+ + Phosphate in the cytosol. Aspartate carbamoyltransferase (EC 2.1.3.2), encoded by 5572005. Rhea 20015, 20014; KEGG R01397; MetaNetX MNXR96080.
- H2O + IMP + Nicotinamide adenine dinucleotide → H+ + Nicotinamide adenine dinucleotide - reduced + Xanthosine 5'-phosphate in the cytosol. IMP dehydrogenase (EC 1.1.1.205), encoded by 5571747. Rhea 11711, 11710; KEGG R01130; MetaNetX MNXR100830.
- ATP + Ammonium + Xanthosine 5'-phosphate → AMP + GMP + 2 H+ + Diphosphate in the cytosol. GMP synthase (EC 6.3.5.2), encoded by 5572671. Rhea 18304, 18303; KEGG R01230; MetaNetX MNXR100383.
- ATP + L-Glutamine + H2O + Xanthosine 5'-phosphate → AMP + L-Glutamate + GMP + 2 H+ + Diphosphate in the cytosol. GMP synthase (EC 6.3.5.2), encoded by 5572671. Rhea 11680, 11682; KEGG R01231; MetaNetX MNXR100384.
- H+ + Orotidine 5'-phosphate → CO2 + UMP in the cytosol. Orotidine-5'-phosphate decarboxylase (EC 4.1.1.23), encoded by 5574665. Rhea 11597, 11599; KEGG R00965; MetaNetX MNXR102190.
- Orotidine 5'-phosphate + Diphosphate ⇌ Orotate + 5-Phospho-alpha-D-ribose 1-diphosphate in the cytosol. Orotate phosphoribosyltransferase (EC 2.4.2.10), encoded by 5574665. Rhea 10381, 10383; KEGG R01870; MetaNetX MNXR102231.
- L-Glutamine + H2O + 5-Phospho-alpha-D-ribose 1-diphosphate → L-Glutamate + Diphosphate + 5-Phospho-beta-D-ribosylamine in the cytosol. Glutamine phosphoribosyldiphosphate amidotransferase (EC 2.4.2.14), encoded by 5578623. Rhea 14905, 14908; KEGG R01072; MetaNetX MNXR100287.
- ATP + Glycine + 5-Phospho-beta-D-ribosylamine → ADP + N1-(5-Phospho-D-ribosyl)glycinamide + H+ + Phosphate in the cytosol. Phosphoribosylglycinamide synthase (EC 6.3.4.13), encoded by (5573654) or (5573654). KEGG R04144; MetaNetX MNXR103139.
- L-Aspartate + GTP + IMP → N6-(1,2-Dicarboxyethyl)-AMP + GDP + 2 H+ + Phosphate in the cytosol. Adenylosuccinate synthase (EC 6.3.4.4), encoded by (5577407) or (5577407). Rhea 15755, 15756; KEGG R01135; MetaNetX MNXR95495.
- N6-(1,2-Dicarboxyethyl)-AMP → AMP + Fumarate in the cytosol. Adenylsuccinate lyase (EC 4.3.2.2), encoded by (23687388) or (23687388). Rhea 16854, 16853; KEGG R01083; MetaNetX MNXR95493.

Genes: 23687388, 5573654, 5578622, 5572671, 5566525, 5572005, 5571747, 5574665, 5576840, 5566442, 5578623, 5577407